Inorganic Ion Transport and Metabolism in Escherichia coli 042
Subsystem of Escherichia coli 042 (maitevs/proyecto_redes), a genome-scale metabolic model of Escherichia coli 042. It holds 15 reactions and 2 genes.
The model file names no subsystems; reactions are grouped by the subsystem or pathway that their identifiers have in BiGG, VMH, KEGG or MetaCyc, so a group may be only a fragment of its pathway.

reaction | equation | compartment | EC | gene rule | PMID
FMNH2-dependent monooxygenase | Reduced FMN + Isethionic acid + O2 → FMN + Glycolaldehyde + H+ + H2O + Sulfite | cytosol | 1.14.14.5 | EC042_RS05380 or WP_000055989.1 | -
FMNH2-dependent monooxygenase (methanesulfonate) | Reduced FMN + Methanesulfonate + O2 → Formaldehyde + FMN + H+ + H2O + Sulfite | cytosol | 1.14.14.34, 1.14.14.5, 1.14.14. | WP_000055989.1 or EC042_RS05380 | -
FMNH2-dependent monooxygenase (ethanesulfonate) | Ethanesulfonate + Reduced FMN + O2 → Acetaldehyde + FMN + H+ + H2O + Sulfite | cytosol | - | EC042_RS05380 or WP_000055989.1 | -
FMNH2-dependent monooxygenase (butanesulfonate) | Butanesulfonate + Reduced FMN + O2 → Butanal + FMN + H+ + H2O + Sulfite | cytosol | 1.14.14.5 | EC042_RS05380 or WP_000055989.1 | -
FMNH2-dependent monooxygenase (sulfoacetate) | Reduced FMN + O2 + Sulfoacetate → FMN + Glyoxylate + H+ + H2O + Sulfite | cytosol | - | WP_000055989.1 or EC042_RS05380 | -
Iron (II) transport via ABC system, periplasmatic | ATP-energy [cytosol] + Fe2+ [periplasm] + H2O [cytosol] → ADP [cytosol] + Fe2+ [cytosol] + H+ [cytosol] + phosphate [cytosol] | several | - | - | -
Iron (III) transport via ABC system, periplasmatic | ATP-energy [cytosol] + Fe3+ [periplasm] + H2O [cytosol] → ADP [cytosol] + Fe3+ [cytosol] + H+ [cytosol] + phosphate [cytosol] | several | 3.6.3.30 | - | -
Mercury (Hg+2) ABC transporter, periplasmatic | ATP-energy [cytosol] + H2O [cytosol] + Hg2+ [cytosol] → ADP [cytosol] + H+ [cytosol] + Hg2+ [periplasm] + phosphate [cytosol] | several | - | - | -
Potassium proton antiporter irreversible, periplasmatic | H+ [periplasm] + Potassium [cytosol] → H+ [cytosol] + Potassium [periplasm] | several | - | - | -
Sulfate transport in via proton symport, periplasmatic | H+ [periplasm] + Sulfate [periplasm] ⇌ H+ [cytosol] + Sulfate [cytosol] | several | - | - | -
Zinc transport via ABC system, periplasmatic | ATP-energy [cytosol] + H2O [cytosol] + Zinc [periplasm] → ADP [cytosol] + H+ [cytosol] + phosphate [cytosol] + Zinc [cytosol] | several | 3.6.3.5 | - | -
Ferrichrome transport via ABC module, periplasmatic | ATP-energy [cytosol] + Ferrichrome [periplasm] + H2O [cytosol] → ADP [cytosol] + Ferrichrome [cytosol] + H+ [cytosol] + phosphate [cytosol] | several | 3.6.3.34 | - | -
Nitrate transport in via nitrite antiport, periplasmatic | Nitrite [cytosol] + Nitrate [periplasm] → Nitrite [periplasm] + Nitrate [cytosol] | several | - | - | -
Sulfate transport via ABC system, periplasmatic | ATP-energy [cytosol] + H2O [cytosol] + Sulfate [periplasm] → ADP [cytosol] + H+ [cytosol] + phosphate [cytosol] + Sulfate [cytosol] | several | 3.6.3.25 | - | -
Thiosulfate transport via ABC system, periplasmatic | ATP-energy [cytosol] + H2O [cytosol] + Thiosulfate(2-) [periplasm] → ADP [cytosol] + H+ [cytosol] + phosphate [cytosol] + Thiosulfate(2-) [cytosol] | several | 3.6.3.25 | - | -